A KEGG organism pathway
Organism: Bacillus sp. E25 (Prokaryotes > Bacteria > Bacilli > Bacillus)
The steps and any description are KEGG's general ones. This genome's genes are matched to them by orthology.

## Reactions
Catechol => 2-Hydroxymuconate semialdehyde. Catechol + Oxygen <=> 2-Hydroxymuconate semialdehyde (R00816, EC 1.13.11.2). Catalysed by catechol 2,3-dioxygenase: DPQ26_20490, DPQ26_24725.
2-Hydroxymuconate <=> gamma-Oxalocrotonate (R03966, EC 5.3.2.6). Catalysed by 4-oxalocrotonate tautomerase: DPQ26_29860.
3-Oxoadipyl-CoA => Succinyl-CoA + Acetyl-CoA. Succinyl-CoA + Acetyl-CoA <=> CoA + 3-Oxoadipyl-CoA (R00829, EC 2.3.1.16). Catalysed by acetyl-CoA acyltransferase: DPQ26_28010.
2-Carboxy-2,5-dihydro-5-oxofuran-2-acetate <=> 2-Oxo-2,3-dihydrofuran-5-acetate. 2-Carboxy-2,5-dihydro-5-oxofuran-2-acetate <=> 2-Oxo-2,3-dihydrofuran-5-acetate + CO2 (R03470, EC 4.1.1.44). Catalysed by 4-carboxymuconolactone decarboxylase: DPQ26_09790.
3-Hydroxypimeloyl-CoA => 3-Oxopimeloyl-CoA. 3-Hydroxypimeloyl-CoA + NAD+ <=> 3-Oxopimeloyl-CoA + NADH + H+ (R05305, EC 1.1.1.35). Catalysed by 3-hydroxyacyl-CoA dehydrogenase: DPQ26_28015.
3-Oxopimeloyl-CoA => Glutaryl-CoA. 3-Oxopimeloyl-CoA + CoA <=> Glutaryl-CoA + Acetyl-CoA (R05586, EC 2.3.1.16). Catalysed by acetyl-CoA acyltransferase: DPQ26_28010.
Crotonoyl-CoA => (S)-3-Hydroxybutanoyl-CoA. (S)-3-Hydroxybutanoyl-CoA <=> Crotonoyl-CoA + H2O (R03026, EC 4.2.1.17). Catalysed by enoyl-CoA hydratase: DPQ26_25500.
(S)-3-Hydroxybutanoyl-CoA => Acetoacetyl-CoA. (S)-3-Hydroxybutanoyl-CoA + NADP+ <=> Acetoacetyl-CoA + NADPH + H+ (R01976, EC 1.1.1.157). Catalysed by 3-hydroxybutyryl-CoA dehydrogenase: DPQ26_29695.
Acetoacetyl-CoA => Acetyl-CoA. 2 Acetyl-CoA <=> CoA + Acetoacetyl-CoA (R00238, EC 2.3.1.16, 2.3.1.9). Catalysed by acetyl-CoA C-acetyltransferase: DPQ26_20955, DPQ26_23020, DPQ26_29700; acetyl-CoA acyltransferase: DPQ26_28010.
3-Sulfocatechol => 2-Hydroxymuconate. 3-Sulfocatechol + Oxygen + H2O <=> 2-Hydroxymuconate + Sulfite (R07795, EC 1.13.11.2). Catalysed by catechol 2,3-dioxygenase: DPQ26_20490, DPQ26_24725.

This pathway is Benzoate degradation - Bacillus sp. E25.
KEGG pathway baez00362
Class: Metabolism > Xenobiotics biodegradation and metabolism
